Diacylglycerol O-acyltransferase 2 (gene DGAT2, UniProt Q96PD7, HMDBP04483, locus 11q13.5); also called Diglyceride acyltransferase 2, Acyl-CoA retinol O-fatty-acyltransferase, ARAT, Retinol O-fatty-acyltransferase (part 20 of 29)

Organism: Homo sapiens

Associated metabolites:
TG(24:1(15Z)/20:0/20:4(5Z,8Z,11Z,14Z)); TG(24:1(15Z)/20:0/22:2(13Z,16Z)); TG(24:1(15Z)/20:0/22:4(7Z,10Z,13Z,16Z)); TG(24:1(15Z)/20:0/22:5(4Z,7Z,10Z,13Z,16Z)); TG(24:1(15Z)/20:0/18:3(9Z,12Z,15Z)); TG(24:1(15Z)/20:0/18:4(6Z,9Z,12Z,15Z)); TG(24:1(15Z)/20:0/20:4(8Z,11Z,14Z,17Z)); TG(24:1(15Z)/20:0/20:5(5Z,8Z,11Z,14Z,17Z)); TG(24:1(15Z)/20:0/22:5(7Z,10Z,13Z,16Z,19Z)); TG(24:1(15Z)/20:0/22:6(4Z,7Z,10Z,13Z,16Z,19Z)); TG(24:1(15Z)/20:0/O-18:0); TG(24:1(15Z)/22:0/24:1(15Z)); TG(24:1(15Z)/22:0/18:2(9Z,12Z)); TG(24:1(15Z)/22:0/18:3(6Z,9Z,12Z)); TG(24:1(15Z)/22:0/20:2n6); TG(24:1(15Z)/22:0/20:3n6); TG(24:1(15Z)/22:0/20:4(5Z,8Z,11Z,14Z)); TG(24:1(15Z)/22:0/22:2(13Z,16Z)); TG(24:1(15Z)/22:0/22:4(7Z,10Z,13Z,16Z)); TG(24:1(15Z)/22:0/22:5(4Z,7Z,10Z,13Z,16Z)); TG(24:1(15Z)/22:0/18:3(9Z,12Z,15Z)); TG(24:1(15Z)/22:0/18:4(6Z,9Z,12Z,15Z)); TG(24:1(15Z)/22:0/20:4(8Z,11Z,14Z,17Z)); TG(24:1(15Z)/22:0/20:5(5Z,8Z,11Z,14Z,17Z)); TG(24:1(15Z)/22:0/22:5(7Z,10Z,13Z,16Z,19Z)); TG(24:1(15Z)/22:0/22:6(4Z,7Z,10Z,13Z,16Z,19Z)); TG(24:1(15Z)/22:0/O-18:0); TG(24:1(15Z)/24:0/24:1(15Z)); TG(24:1(15Z)/24:0/18:2(9Z,12Z)); TG(24:1(15Z)/24:0/18:3(6Z,9Z,12Z)); TG(24:1(15Z)/24:0/20:2n6); TG(24:1(15Z)/24:0/20:3n6); TG(24:1(15Z)/24:0/20:4(5Z,8Z,11Z,14Z)); TG(24:1(15Z)/24:0/22:2(13Z,16Z)); TG(24:1(15Z)/24:0/22:4(7Z,10Z,13Z,16Z)); TG(24:1(15Z)/24:0/22:5(4Z,7Z,10Z,13Z,16Z)); TG(24:1(15Z)/24:0/18:3(9Z,12Z,15Z)); TG(24:1(15Z)/24:0/18:4(6Z,9Z,12Z,15Z)); TG(24:1(15Z)/24:0/20:4(8Z,11Z,14Z,17Z)); TG(24:1(15Z)/24:0/20:5(5Z,8Z,11Z,14Z,17Z)); TG(24:1(15Z)/24:0/22:5(7Z,10Z,13Z,16Z,19Z)); TG(24:1(15Z)/24:0/22:6(4Z,7Z,10Z,13Z,16Z,19Z)); TG(24:1(15Z)/24:0/O-18:0); TG(24:1(15Z)/14:1(9Z)/24:1(15Z)); TG(24:1(15Z)/14:1(9Z)/18:2(9Z,12Z)); TG(24:1(15Z)/14:1(9Z)/18:3(6Z,9Z,12Z)); TG(24:1(15Z)/14:1(9Z)/20:2n6); TG(24:1(15Z)/14:1(9Z)/20:3n6); TG(24:1(15Z)/14:1(9Z)/20:4(5Z,8Z,11Z,14Z)); TG(24:1(15Z)/14:1(9Z)/22:2(13Z,16Z)); TG(24:1(15Z)/14:1(9Z)/22:4(7Z,10Z,13Z,16Z)); TG(24:1(15Z)/14:1(9Z)/22:5(4Z,7Z,10Z,13Z,16Z)); TG(24:1(15Z)/14:1(9Z)/18:3(9Z,12Z,15Z)); TG(24:1(15Z)/14:1(9Z)/18:4(6Z,9Z,12Z,15Z)); TG(24:1(15Z)/14:1(9Z)/20:4(8Z,11Z,14Z,17Z)); TG(24:1(15Z)/14:1(9Z)/20:5(5Z,8Z,11Z,14Z,17Z)); TG(24:1(15Z)/14:1(9Z)/22:5(7Z,10Z,13Z,16Z,19Z)); TG(24:1(15Z)/14:1(9Z)/22:6(4Z,7Z,10Z,13Z,16Z,19Z)); TG(24:1(15Z)/14:1(9Z)/O-18:0); TG(24:1(15Z)/16:1(9Z)/24:1(15Z)); TG(24:1(15Z)/16:1(9Z)/18:2(9Z,12Z)); TG(24:1(15Z)/16:1(9Z)/18:3(6Z,9Z,12Z)); TG(24:1(15Z)/16:1(9Z)/20:2n6); TG(24:1(15Z)/16:1(9Z)/20:3n6); TG(24:1(15Z)/16:1(9Z)/20:4(5Z,8Z,11Z,14Z)); TG(24:1(15Z)/16:1(9Z)/22:2(13Z,16Z)); TG(24:1(15Z)/16:1(9Z)/22:4(7Z,10Z,13Z,16Z)); TG(24:1(15Z)/16:1(9Z)/22:5(4Z,7Z,10Z,13Z,16Z)); TG(24:1(15Z)/16:1(9Z)/18:3(9Z,12Z,15Z)); TG(24:1(15Z)/16:1(9Z)/18:4(6Z,9Z,12Z,15Z)); TG(24:1(15Z)/16:1(9Z)/20:4(8Z,11Z,14Z,17Z)); TG(24:1(15Z)/16:1(9Z)/20:5(5Z,8Z,11Z,14Z,17Z)); TG(24:1(15Z)/16:1(9Z)/22:5(7Z,10Z,13Z,16Z,19Z)); TG(24:1(15Z)/16:1(9Z)/22:6(4Z,7Z,10Z,13Z,16Z,19Z)); TG(24:1(15Z)/16:1(9Z)/O-18:0); TG(24:1(15Z)/18:1(11Z)/24:1(15Z)); TG(24:1(15Z)/18:1(11Z)/18:2(9Z,12Z)); TG(24:1(15Z)/18:1(11Z)/18:3(6Z,9Z,12Z)); TG(24:1(15Z)/18:1(11Z)/20:2n6); TG(24:1(15Z)/18:1(11Z)/20:3n6); TG(24:1(15Z)/18:1(11Z)/20:4(5Z,8Z,11Z,14Z)); TG(24:1(15Z)/18:1(11Z)/22:2(13Z,16Z)); TG(24:1(15Z)/18:1(11Z)/22:4(7Z,10Z,13Z,16Z)); TG(24:1(15Z)/18:1(11Z)/22:5(4Z,7Z,10Z,13Z,16Z)); TG(24:1(15Z)/18:1(11Z)/18:3(9Z,12Z,15Z)); TG(24:1(15Z)/18:1(11Z)/18:4(6Z,9Z,12Z,15Z)); TG(24:1(15Z)/18:1(11Z)/20:4(8Z,11Z,14Z,17Z)); TG(24:1(15Z)/18:1(11Z)/20:5(5Z,8Z,11Z,14Z,17Z)); TG(24:1(15Z)/18:1(11Z)/22:5(7Z,10Z,13Z,16Z,19Z)); TG(24:1(15Z)/18:1(11Z)/22:6(4Z,7Z,10Z,13Z,16Z,19Z)); TG(24:1(15Z)/18:1(11Z)/O-18:0); TG(24:1(15Z)/18:1(9Z)/24:1(15Z)); TG(24:1(15Z)/18:1(9Z)/18:2(9Z,12Z)); TG(24:1(15Z)/18:1(9Z)/18:3(6Z,9Z,12Z)); TG(24:1(15Z)/18:1(9Z)/20:2n6); TG(24:1(15Z)/18:1(9Z)/20:3n6); TG(24:1(15Z)/18:1(9Z)/20:4(5Z,8Z,11Z,14Z)); TG(24:1(15Z)/18:1(9Z)/22:2(13Z,16Z)); TG(24:1(15Z)/18:1(9Z)/22:4(7Z,10Z,13Z,16Z)); TG(24:1(15Z)/18:1(9Z)/22:5(4Z,7Z,10Z,13Z,16Z)); TG(24:1(15Z)/18:1(9Z)/18:3(9Z,12Z,15Z)); TG(24:1(15Z)/18:1(9Z)/18:4(6Z,9Z,12Z,15Z)); TG(24:1(15Z)/18:1(9Z)/20:4(8Z,11Z,14Z,17Z)); TG(24:1(15Z)/18:1(9Z)/20:5(5Z,8Z,11Z,14Z,17Z)); TG(24:1(15Z)/18:1(9Z)/22:5(7Z,10Z,13Z,16Z,19Z)); TG(24:1(15Z)/18:1(9Z)/22:6(4Z,7Z,10Z,13Z,16Z,19Z)); TG(24:1(15Z)/18:1(9Z)/O-18:0); TG(24:1(15Z)/20:1(11Z)/24:1(15Z)); TG(24:1(15Z)/20:1(11Z)/18:2(9Z,12Z)); TG(24:1(15Z)/20:1(11Z)/18:3(6Z,9Z,12Z)); TG(24:1(15Z)/20:1(11Z)/20:2n6); TG(24:1(15Z)/20:1(11Z)/20:3n6); TG(24:1(15Z)/20:1(11Z)/20:4(5Z,8Z,11Z,14Z)); TG(24:1(15Z)/20:1(11Z)/22:2(13Z,16Z)); TG(24:1(15Z)/20:1(11Z)/22:4(7Z,10Z,13Z,16Z)); TG(24:1(15Z)/20:1(11Z)/22:5(4Z,7Z,10Z,13Z,16Z)); TG(24:1(15Z)/20:1(11Z)/18:3(9Z,12Z,15Z)); TG(24:1(15Z)/20:1(11Z)/18:4(6Z,9Z,12Z,15Z)); TG(24:1(15Z)/20:1(11Z)/20:4(8Z,11Z,14Z,17Z)); TG(24:1(15Z)/20:1(11Z)/20:5(5Z,8Z,11Z,14Z,17Z)); TG(24:1(15Z)/20:1(11Z)/22:5(7Z,10Z,13Z,16Z,19Z)); TG(24:1(15Z)/20:1(11Z)/22:6(4Z,7Z,10Z,13Z,16Z,19Z)); TG(24:1(15Z)/20:1(11Z)/O-18:0); TG(24:1(15Z)/20:3(5Z,8Z,11Z)/24:1(15Z)); TG(24:1(15Z)/20:3(5Z,8Z,11Z)/18:2(9Z,12Z)); TG(24:1(15Z)/20:3(5Z,8Z,11Z)/18:3(6Z,9Z,12Z)); TG(24:1(15Z)/20:3(5Z,8Z,11Z)/20:2n6); TG(24:1(15Z)/20:3(5Z,8Z,11Z)/20:3n6); TG(24:1(15Z)/20:3(5Z,8Z,11Z)/20:4(5Z,8Z,11Z,14Z)); TG(24:1(15Z)/20:3(5Z,8Z,11Z)/22:2(13Z,16Z)); TG(24:1(15Z)/20:3(5Z,8Z,11Z)/22:4(7Z,10Z,13Z,16Z)); TG(24:1(15Z)/20:3(5Z,8Z,11Z)/22:5(4Z,7Z,10Z,13Z,16Z)); TG(24:1(15Z)/20:3(5Z,8Z,11Z)/18:3(9Z,12Z,15Z)); TG(24:1(15Z)/20:3(5Z,8Z,11Z)/18:4(6Z,9Z,12Z,15Z)); TG(24:1(15Z)/20:3(5Z,8Z,11Z)/20:4(8Z,11Z,14Z,17Z)); TG(24:1(15Z)/20:3(5Z,8Z,11Z)/20:5(5Z,8Z,11Z,14Z,17Z)); TG(24:1(15Z)/20:3(5Z,8Z,11Z)/22:5(7Z,10Z,13Z,16Z,19Z)); TG(24:1(15Z)/20:3(5Z,8Z,11Z)/22:6(4Z,7Z,10Z,13Z,16Z,19Z)); TG(24:1(15Z)/20:3(5Z,8Z,11Z)/O-18:0); TG(24:1(15Z)/22:1(13Z)/24:1(15Z)); TG(24:1(15Z)/22:1(13Z)/18:2(9Z,12Z)); TG(24:1(15Z)/22:1(13Z)/18:3(6Z,9Z,12Z)); TG(24:1(15Z)/22:1(13Z)/20:2n6); TG(24:1(15Z)/22:1(13Z)/20:3n6); TG(24:1(15Z)/22:1(13Z)/20:4(5Z,8Z,11Z,14Z)); TG(24:1(15Z)/22:1(13Z)/22:2(13Z,16Z)); TG(24:1(15Z)/22:1(13Z)/22:4(7Z,10Z,13Z,16Z)); TG(24:1(15Z)/22:1(13Z)/22:5(4Z,7Z,10Z,13Z,16Z)); TG(24:1(15Z)/22:1(13Z)/18:3(9Z,12Z,15Z)); TG(24:1(15Z)/22:1(13Z)/18:4(6Z,9Z,12Z,15Z)); TG(24:1(15Z)/22:1(13Z)/20:4(8Z,11Z,14Z,17Z)); TG(24:1(15Z)/22:1(13Z)/20:5(5Z,8Z,11Z,14Z,17Z)); TG(24:1(15Z)/22:1(13Z)/22:5(7Z,10Z,13Z,16Z,19Z)); TG(24:1(15Z)/22:1(13Z)/22:6(4Z,7Z,10Z,13Z,16Z,19Z)); TG(24:1(15Z)/22:1(13Z)/O-18:0); TG(24:1(15Z)/24:1(15Z)/24:1(15Z)); TG(24:1(15Z)/24:1(15Z)/18:2(9Z,12Z)); TG(24:1(15Z)/24:1(15Z)/18:3(6Z,9Z,12Z)); TG(24:1(15Z)/24:1(15Z)/20:2n6); TG(24:1(15Z)/24:1(15Z)/20:3n6); TG(24:1(15Z)/24:1(15Z)/20:4(5Z,8Z,11Z,14Z)); TG(24:1(15Z)/24:1(15Z)/22:2(13Z,16Z)); TG(24:1(15Z)/24:1(15Z)/22:4(7Z,10Z,13Z,16Z)); TG(24:1(15Z)/24:1(15Z)/22:5(4Z,7Z,10Z,13Z,16Z)); TG(24:1(15Z)/24:1(15Z)/18:3(9Z,12Z,15Z)); TG(24:1(15Z)/24:1(15Z)/18:4(6Z,9Z,12Z,15Z)); TG(24:1(15Z)/24:1(15Z)/20:4(8Z,11Z,14Z,17Z)); TG(24:1(15Z)/24:1(15Z)/20:5(5Z,8Z,11Z,14Z,17Z)); TG(24:1(15Z)/24:1(15Z)/22:5(7Z,10Z,13Z,16Z,19Z)); TG(24:1(15Z)/24:1(15Z)/22:6(4Z,7Z,10Z,13Z,16Z,19Z)); TG(24:1(15Z)/24:1(15Z)/O-18:0); TG(24:1(15Z)/18:2(9Z,12Z)/24:1(15Z)); TG(24:1(15Z)/18:2(9Z,12Z)/18:2(9Z,12Z)); TG(24:1(15Z)/18:2(9Z,12Z)/18:3(6Z,9Z,12Z)); TG(24:1(15Z)/18:2(9Z,12Z)/20:2n6); TG(24:1(15Z)/18:2(9Z,12Z)/20:3n6); TG(24:1(15Z)/18:2(9Z,12Z)/20:4(5Z,8Z,11Z,14Z)); TG(24:1(15Z)/18:2(9Z,12Z)/22:2(13Z,16Z)); TG(24:1(15Z)/18:2(9Z,12Z)/22:4(7Z,10Z,13Z,16Z)); TG(24:1(15Z)/18:2(9Z,12Z)/22:5(4Z,7Z,10Z,13Z,16Z)); TG(24:1(15Z)/18:2(9Z,12Z)/18:3(9Z,12Z,15Z)); TG(24:1(15Z)/18:2(9Z,12Z)/18:4(6Z,9Z,12Z,15Z)); TG(24:1(15Z)/18:2(9Z,12Z)/20:4(8Z,11Z,14Z,17Z)); TG(24:1(15Z)/18:2(9Z,12Z)/20:5(5Z,8Z,11Z,14Z,17Z)); TG(24:1(15Z)/18:2(9Z,12Z)/22:5(7Z,10Z,13Z,16Z,19Z)); TG(24:1(15Z)/18:2(9Z,12Z)/22:6(4Z,7Z,10Z,13Z,16Z,19Z)); TG(24:1(15Z)/18:2(9Z,12Z)/O-18:0); TG(24:1(15Z)/18:3(6Z,9Z,12Z)/24:1(15Z)); TG(24:1(15Z)/18:3(6Z,9Z,12Z)/18:2(9Z,12Z)); TG(24:1(15Z)/18:3(6Z,9Z,12Z)/18:3(6Z,9Z,12Z)); TG(24:1(15Z)/18:3(6Z,9Z,12Z)/20:2n6); TG(24:1(15Z)/18:3(6Z,9Z,12Z)/20:3n6); TG(24:1(15Z)/18:3(6Z,9Z,12Z)/20:4(5Z,8Z,11Z,14Z)); TG(24:1(15Z)/18:3(6Z,9Z,12Z)/22:2(13Z,16Z)); TG(24:1(15Z)/18:3(6Z,9Z,12Z)/22:4(7Z,10Z,13Z,16Z)); TG(24:1(15Z)/18:3(6Z,9Z,12Z)/22:5(4Z,7Z,10Z,13Z,16Z)); TG(24:1(15Z)/18:3(6Z,9Z,12Z)/18:3(9Z,12Z,15Z)); TG(24:1(15Z)/18:3(6Z,9Z,12Z)/18:4(6Z,9Z,12Z,15Z)); TG(24:1(15Z)/18:3(6Z,9Z,12Z)/20:4(8Z,11Z,14Z,17Z)); TG(24:1(15Z)/18:3(6Z,9Z,12Z)/20:5(5Z,8Z,11Z,14Z,17Z)); TG(24:1(15Z)/18:3(6Z,9Z,12Z)/22:5(7Z,10Z,13Z,16Z,19Z)); TG(24:1(15Z)/18:3(6Z,9Z,12Z)/22:6(4Z,7Z,10Z,13Z,16Z,19Z)); TG(24:1(15Z)/18:3(6Z,9Z,12Z)/O-18:0); TG(24:1(15Z)/20:2n6/24:1(15Z)); TG(24:1(15Z)/20:2n6/18:2(9Z,12Z)); TG(24:1(15Z)/20:2n6/18:3(6Z,9Z,12Z)); TG(24:1(15Z)/20:2n6/20:2n6); TG(24:1(15Z)/20:2n6/20:3n6); TG(24:1(15Z)/20:2n6/20:4(5Z,8Z,11Z,14Z)); TG(24:1(15Z)/20:2n6/22:2(13Z,16Z)); TG(24:1(15Z)/20:2n6/22:4(7Z,10Z,13Z,16Z)); TG(24:1(15Z)/20:2n6/22:5(4Z,7Z,10Z,13Z,16Z)); TG(24:1(15Z)/20:2n6/18:3(9Z,12Z,15Z)); TG(24:1(15Z)/20:2n6/18:4(6Z,9Z,12Z,15Z)); TG(24:1(15Z)/20:2n6/20:4(8Z,11Z,14Z,17Z)); TG(24:1(15Z)/20:2n6/20:5(5Z,8Z,11Z,14Z,17Z)); TG(24:1(15Z)/20:2n6/22:5(7Z,10Z,13Z,16Z,19Z)); TG(24:1(15Z)/20:2n6/22:6(4Z,7Z,10Z,13Z,16Z,19Z)); TG(24:1(15Z)/20:2n6/O-18:0); TG(24:1(15Z)/20:3n6/24:1(15Z)); TG(24:1(15Z)/20:3n6/18:2(9Z,12Z)); TG(24:1(15Z)/20:3n6/18:3(6Z,9Z,12Z)); TG(24:1(15Z)/20:3n6/20:2n6); TG(24:1(15Z)/20:3n6/20:3n6); TG(24:1(15Z)/20:3n6/20:4(5Z,8Z,11Z,14Z)); TG(24:1(15Z)/20:3n6/22:2(13Z,16Z)); TG(24:1(15Z)/20:3n6/22:4(7Z,10Z,13Z,16Z)); TG(24:1(15Z)/20:3n6/22:5(4Z,7Z,10Z,13Z,16Z)); TG(24:1(15Z)/20:3n6/18:3(9Z,12Z,15Z)); TG(24:1(15Z)/20:3n6/18:4(6Z,9Z,12Z,15Z)); TG(24:1(15Z)/20:3n6/20:4(8Z,11Z,14Z,17Z)); TG(24:1(15Z)/20:3n6/20:5(5Z,8Z,11Z,14Z,17Z)); TG(24:1(15Z)/20:3n6/22:5(7Z,10Z,13Z,16Z,19Z)); TG(24:1(15Z)/20:3n6/22:6(4Z,7Z,10Z,13Z,16Z,19Z)); TG(24:1(15Z)/20:3n6/O-18:0); TG(24:1(15Z)/20:4(5Z,8Z,11Z,14Z)/24:1(15Z)); TG(24:1(15Z)/20:4(5Z,8Z,11Z,14Z)/18:2(9Z,12Z)); TG(24:1(15Z)/20:4(5Z,8Z,11Z,14Z)/18:3(6Z,9Z,12Z)); TG(24:1(15Z)/20:4(5Z,8Z,11Z,14Z)/20:2n6); TG(24:1(15Z)/20:4(5Z,8Z,11Z,14Z)/20:3n6); TG(24:1(15Z)/20:4(5Z,8Z,11Z,14Z)/20:4(5Z,8Z,11Z,14Z)); TG(24:1(15Z)/20:4(5Z,8Z,11Z,14Z)/22:2(13Z,16Z)); TG(24:1(15Z)/20:4(5Z,8Z,11Z,14Z)/22:4(7Z,10Z,13Z,16Z)); TG(24:1(15Z)/20:4(5Z,8Z,11Z,14Z)/22:5(4Z,7Z,10Z,13Z,16Z)); TG(24:1(15Z)/20:4(5Z,8Z,11Z,14Z)/18:3(9Z,12Z,15Z)); TG(24:1(15Z)/20:4(5Z,8Z,11Z,14Z)/18:4(6Z,9Z,12Z,15Z)); TG(24:1(15Z)/20:4(5Z,8Z,11Z,14Z)/20:4(8Z,11Z,14Z,17Z)); TG(24:1(15Z)/20:4(5Z,8Z,11Z,14Z)/20:5(5Z,8Z,11Z,14Z,17Z)); TG(24:1(15Z)/20:4(5Z,8Z,11Z,14Z)/22:5(7Z,10Z,13Z,16Z,19Z)); TG(24:1(15Z)/20:4(5Z,8Z,11Z,14Z)/22:6(4Z,7Z,10Z,13Z,16Z,19Z)); TG(24:1(15Z)/20:4(5Z,8Z,11Z,14Z)/O-18:0); TG(24:1(15Z)/22:2(13Z,16Z)/24:1(15Z)); TG(24:1(15Z)/22:2(13Z,16Z)/18:2(9Z,12Z)); TG(24:1(15Z)/22:2(13Z,16Z)/18:3(6Z,9Z,12Z)); TG(24:1(15Z)/22:2(13Z,16Z)/20:2n6); TG(24:1(15Z)/22:2(13Z,16Z)/20:3n6); TG(24:1(15Z)/22:2(13Z,16Z)/20:4(5Z,8Z,11Z,14Z)); TG(24:1(15Z)/22:2(13Z,16Z)/22:2(13Z,16Z)); TG(24:1(15Z)/22:2(13Z,16Z)/22:4(7Z,10Z,13Z,16Z)); TG(24:1(15Z)/22:2(13Z,16Z)/22:5(4Z,7Z,10Z,13Z,16Z)); TG(24:1(15Z)/22:2(13Z,16Z)/18:3(9Z,12Z,15Z)); TG(24:1(15Z)/22:2(13Z,16Z)/18:4(6Z,9Z,12Z,15Z)); TG(24:1(15Z)/22:2(13Z,16Z)/20:4(8Z,11Z,14Z,17Z)); TG(24:1(15Z)/22:2(13Z,16Z)/20:5(5Z,8Z,11Z,14Z,17Z)); TG(24:1(15Z)/22:2(13Z,16Z)/22:5(7Z,10Z,13Z,16Z,19Z)); TG(24:1(15Z)/22:2(13Z,16Z)/22:6(4Z,7Z,10Z,13Z,16Z,19Z)); TG(24:1(15Z)/22:2(13Z,16Z)/O-18:0); TG(24:1(15Z)/22:4(7Z,10Z,13Z,16Z)/24:1(15Z)); TG(24:1(15Z)/22:4(7Z,10Z,13Z,16Z)/18:2(9Z,12Z)); TG(24:1(15Z)/22:4(7Z,10Z,13Z,16Z)/18:3(6Z,9Z,12Z)); TG(24:1(15Z)/22:4(7Z,10Z,13Z,16Z)/20:2n6); TG(24:1(15Z)/22:4(7Z,10Z,13Z,16Z)/20:3n6); TG(24:1(15Z)/22:4(7Z,10Z,13Z,16Z)/20:4(5Z,8Z,11Z,14Z)); TG(24:1(15Z)/22:4(7Z,10Z,13Z,16Z)/22:2(13Z,16Z)); TG(24:1(15Z)/22:4(7Z,10Z,13Z,16Z)/22:4(7Z,10Z,13Z,16Z)); TG(24:1(15Z)/22:4(7Z,10Z,13Z,16Z)/22:5(4Z,7Z,10Z,13Z,16Z)); TG(24:1(15Z)/22:4(7Z,10Z,13Z,16Z)/18:3(9Z,12Z,15Z)); TG(24:1(15Z)/22:4(7Z,10Z,13Z,16Z)/18:4(6Z,9Z,12Z,15Z)); TG(24:1(15Z)/22:4(7Z,10Z,13Z,16Z)/20:4(8Z,11Z,14Z,17Z)); TG(24:1(15Z)/22:4(7Z,10Z,13Z,16Z)/20:5(5Z,8Z,11Z,14Z,17Z)); TG(24:1(15Z)/22:4(7Z,10Z,13Z,16Z)/22:5(7Z,10Z,13Z,16Z,19Z)); TG(24:1(15Z)/22:4(7Z,10Z,13Z,16Z)/22:6(4Z,7Z,10Z,13Z,16Z,19Z)); TG(24:1(15Z)/22:4(7Z,10Z,13Z,16Z)/O-18:0); TG(24:1(15Z)/22:5(4Z,7Z,10Z,13Z,16Z)/24:1(15Z)); TG(24:1(15Z)/22:5(4Z,7Z,10Z,13Z,16Z)/18:2(9Z,12Z)); TG(24:1(15Z)/22:5(4Z,7Z,10Z,13Z,16Z)/18:3(6Z,9Z,12Z)); TG(24:1(15Z)/22:5(4Z,7Z,10Z,13Z,16Z)/20:2n6); TG(24:1(15Z)/22:5(4Z,7Z,10Z,13Z,16Z)/20:3n6); TG(24:1(15Z)/22:5(4Z,7Z,10Z,13Z,16Z)/20:4(5Z,8Z,11Z,14Z)); TG(24:1(15Z)/22:5(4Z,7Z,10Z,13Z,16Z)/22:2(13Z,16Z)); TG(24:1(15Z)/22:5(4Z,7Z,10Z,13Z,16Z)/22:4(7Z,10Z,13Z,16Z)); TG(24:1(15Z)/22:5(4Z,7Z,10Z,13Z,16Z)/22:5(4Z,7Z,10Z,13Z,16Z)); TG(24:1(15Z)/22:5(4Z,7Z,10Z,13Z,16Z)/18:3(9Z,12Z,15Z)); TG(24:1(15Z)/22:5(4Z,7Z,10Z,13Z,16Z)/18:4(6Z,9Z,12Z,15Z)); TG(24:1(15Z)/22:5(4Z,7Z,10Z,13Z,16Z)/20:4(8Z,11Z,14Z,17Z)); TG(24:1(15Z)/22:5(4Z,7Z,10Z,13Z,16Z)/20:5(5Z,8Z,11Z,14Z,17Z)); TG(24:1(15Z)/22:5(4Z,7Z,10Z,13Z,16Z)/22:5(7Z,10Z,13Z,16Z,19Z)); TG(24:1(15Z)/22:5(4Z,7Z,10Z,13Z,16Z)/22:6(4Z,7Z,10Z,13Z,16Z,19Z)); TG(24:1(15Z)/22:5(4Z,7Z,10Z,13Z,16Z)/O-18:0); TG(24:1(15Z)/18:3(9Z,12Z,15Z)/24:1(15Z)); TG(24:1(15Z)/18:3(9Z,12Z,15Z)/18:2(9Z,12Z)); TG(24:1(15Z)/18:3(9Z,12Z,15Z)/18:3(6Z,9Z,12Z)); TG(24:1(15Z)/18:3(9Z,12Z,15Z)/20:2n6); TG(24:1(15Z)/18:3(9Z,12Z,15Z)/20:3n6); TG(24:1(15Z)/18:3(9Z,12Z,15Z)/20:4(5Z,8Z,11Z,14Z)); TG(24:1(15Z)/18:3(9Z,12Z,15Z)/22:2(13Z,16Z)); TG(24:1(15Z)/18:3(9Z,12Z,15Z)/22:4(7Z,10Z,13Z,16Z)); TG(24:1(15Z)/18:3(9Z,12Z,15Z)/22:5(4Z,7Z,10Z,13Z,16Z)); TG(24:1(15Z)/18:3(9Z,12Z,15Z)/18:3(9Z,12Z,15Z)); TG(24:1(15Z)/18:3(9Z,12Z,15Z)/18:4(6Z,9Z,12Z,15Z)); TG(24:1(15Z)/18:3(9Z,12Z,15Z)/20:4(8Z,11Z,14Z,17Z)); TG(24:1(15Z)/18:3(9Z,12Z,15Z)/20:5(5Z,8Z,11Z,14Z,17Z)); TG(24:1(15Z)/18:3(9Z,12Z,15Z)/22:5(7Z,10Z,13Z,16Z,19Z)); TG(24:1(15Z)/18:3(9Z,12Z,15Z)/22:6(4Z,7Z,10Z,13Z,16Z,19Z)); TG(24:1(15Z)/18:3(9Z,12Z,15Z)/O-18:0); TG(24:1(15Z)/18:4(6Z,9Z,12Z,15Z)/24:1(15Z)); TG(24:1(15Z)/18:4(6Z,9Z,12Z,15Z)/18:2(9Z,12Z)); TG(24:1(15Z)/18:4(6Z,9Z,12Z,15Z)/18:3(6Z,9Z,12Z)); TG(24:1(15Z)/18:4(6Z,9Z,12Z,15Z)/20:2n6); TG(24:1(15Z)/18:4(6Z,9Z,12Z,15Z)/20:3n6); TG(24:1(15Z)/18:4(6Z,9Z,12Z,15Z)/20:4(5Z,8Z,11Z,14Z)); TG(24:1(15Z)/18:4(6Z,9Z,12Z,15Z)/22:2(13Z,16Z)); TG(24:1(15Z)/18:4(6Z,9Z,12Z,15Z)/22:4(7Z,10Z,13Z,16Z)); TG(24:1(15Z)/18:4(6Z,9Z,12Z,15Z)/22:5(4Z,7Z,10Z,13Z,16Z)); TG(24:1(15Z)/18:4(6Z,9Z,12Z,15Z)/18:3(9Z,12Z,15Z)); TG(24:1(15Z)/18:4(6Z,9Z,12Z,15Z)/18:4(6Z,9Z,12Z,15Z)); TG(24:1(15Z)/18:4(6Z,9Z,12Z,15Z)/20:4(8Z,11Z,14Z,17Z)); TG(24:1(15Z)/18:4(6Z,9Z,12Z,15Z)/20:5(5Z,8Z,11Z,14Z,17Z)); TG(24:1(15Z)/18:4(6Z,9Z,12Z,15Z)/22:5(7Z,10Z,13Z,16Z,19Z)); TG(24:1(15Z)/18:4(6Z,9Z,12Z,15Z)/22:6(4Z,7Z,10Z,13Z,16Z,19Z)); TG(24:1(15Z)/18:4(6Z,9Z,12Z,15Z)/O-18:0); TG(24:1(15Z)/20:4(8Z,11Z,14Z,17Z)/24:1(15Z)); TG(24:1(15Z)/20:4(8Z,11Z,14Z,17Z)/18:2(9Z,12Z)); TG(24:1(15Z)/20:4(8Z,11Z,14Z,17Z)/18:3(6Z,9Z,12Z)); TG(24:1(15Z)/20:4(8Z,11Z,14Z,17Z)/20:2n6); TG(24:1(15Z)/20:4(8Z,11Z,14Z,17Z)/20:3n6); TG(24:1(15Z)/20:4(8Z,11Z,14Z,17Z)/20:4(5Z,8Z,11Z,14Z)); TG(24:1(15Z)/20:4(8Z,11Z,14Z,17Z)/22:2(13Z,16Z)); TG(24:1(15Z)/20:4(8Z,11Z,14Z,17Z)/22:4(7Z,10Z,13Z,16Z)); TG(24:1(15Z)/20:4(8Z,11Z,14Z,17Z)/22:5(4Z,7Z,10Z,13Z,16Z)); TG(24:1(15Z)/20:4(8Z,11Z,14Z,17Z)/18:3(9Z,12Z,15Z)); TG(24:1(15Z)/20:4(8Z,11Z,14Z,17Z)/18:4(6Z,9Z,12Z,15Z)); TG(24:1(15Z)/20:4(8Z,11Z,14Z,17Z)/20:4(8Z,11Z,14Z,17Z)); TG(24:1(15Z)/20:4(8Z,11Z,14Z,17Z)/20:5(5Z,8Z,11Z,14Z,17Z)); TG(24:1(15Z)/20:4(8Z,11Z,14Z,17Z)/22:5(7Z,10Z,13Z,16Z,19Z)); TG(24:1(15Z)/20:4(8Z,11Z,14Z,17Z)/22:6(4Z,7Z,10Z,13Z,16Z,19Z)); TG(24:1(15Z)/20:4(8Z,11Z,14Z,17Z)/O-18:0); TG(24:1(15Z)/20:5(5Z,8Z,11Z,14Z,17Z)/24:1(15Z)); TG(24:1(15Z)/20:5(5Z,8Z,11Z,14Z,17Z)/18:2(9Z,12Z)); TG(24:1(15Z)/20:5(5Z,8Z,11Z,14Z,17Z)/18:3(6Z,9Z,12Z)); TG(24:1(15Z)/20:5(5Z,8Z,11Z,14Z,17Z)/20:2n6); TG(24:1(15Z)/20:5(5Z,8Z,11Z,14Z,17Z)/20:3n6); TG(24:1(15Z)/20:5(5Z,8Z,11Z,14Z,17Z)/20:4(5Z,8Z,11Z,14Z)); TG(24:1(15Z)/20:5(5Z,8Z,11Z,14Z,17Z)/22:2(13Z,16Z)); TG(24:1(15Z)/20:5(5Z,8Z,11Z,14Z,17Z)/22:4(7Z,10Z,13Z,16Z)); TG(24:1(15Z)/20:5(5Z,8Z,11Z,14Z,17Z)/22:5(4Z,7Z,10Z,13Z,16Z)); TG(24:1(15Z)/20:5(5Z,8Z,11Z,14Z,17Z)/18:3(9Z,12Z,15Z)); TG(24:1(15Z)/20:5(5Z,8Z,11Z,14Z,17Z)/18:4(6Z,9Z,12Z,15Z)); TG(24:1(15Z)/20:5(5Z,8Z,11Z,14Z,17Z)/20:4(8Z,11Z,14Z,17Z)); TG(24:1(15Z)/20:5(5Z,8Z,11Z,14Z,17Z)/20:5(5Z,8Z,11Z,14Z,17Z)); TG(24:1(15Z)/20:5(5Z,8Z,11Z,14Z,17Z)/22:5(7Z,10Z,13Z,16Z,19Z)); TG(24:1(15Z)/20:5(5Z,8Z,11Z,14Z,17Z)/22:6(4Z,7Z,10Z,13Z,16Z,19Z)); TG(24:1(15Z)/20:5(5Z,8Z,11Z,14Z,17Z)/O-18:0); TG(24:1(15Z)/22:5(7Z,10Z,13Z,16Z,19Z)/24:1(15Z)); TG(24:1(15Z)/22:5(7Z,10Z,13Z,16Z,19Z)/18:2(9Z,12Z)); TG(24:1(15Z)/22:5(7Z,10Z,13Z,16Z,19Z)/18:3(6Z,9Z,12Z)); TG(24:1(15Z)/22:5(7Z,10Z,13Z,16Z,19Z)/20:2n6); TG(24:1(15Z)/22:5(7Z,10Z,13Z,16Z,19Z)/20:3n6); TG(24:1(15Z)/22:5(7Z,10Z,13Z,16Z,19Z)/20:4(5Z,8Z,11Z,14Z)); TG(24:1(15Z)/22:5(7Z,10Z,13Z,16Z,19Z)/22:2(13Z,16Z)); TG(24:1(15Z)/22:5(7Z,10Z,13Z,16Z,19Z)/22:4(7Z,10Z,13Z,16Z)); TG(24:1(15Z)/22:5(7Z,10Z,13Z,16Z,19Z)/22:5(4Z,7Z,10Z,13Z,16Z)); TG(24:1(15Z)/22:5(7Z,10Z,13Z,16Z,19Z)/18:3(9Z,12Z,15Z)); TG(24:1(15Z)/22:5(7Z,10Z,13Z,16Z,19Z)/18:4(6Z,9Z,12Z,15Z)); TG(24:1(15Z)/22:5(7Z,10Z,13Z,16Z,19Z)/20:4(8Z,11Z,14Z,17Z)); TG(24:1(15Z)/22:5(7Z,10Z,13Z,16Z,19Z)/20:5(5Z,8Z,11Z,14Z,17Z)); TG(24:1(15Z)/22:5(7Z,10Z,13Z,16Z,19Z)/22:5(7Z,10Z,13Z,16Z,19Z)); TG(24:1(15Z)/22:5(7Z,10Z,13Z,16Z,19Z)/22:6(4Z,7Z,10Z,13Z,16Z,19Z)); TG(24:1(15Z)/22:5(7Z,10Z,13Z,16Z,19Z)/O-18:0); TG(24:1(15Z)/22:6(4Z,7Z,10Z,13Z,16Z,19Z)/24:1(15Z)); TG(24:1(15Z)/22:6(4Z,7Z,10Z,13Z,16Z,19Z)/18:2(9Z,12Z)); TG(24:1(15Z)/22:6(4Z,7Z,10Z,13Z,16Z,19Z)/18:3(6Z,9Z,12Z)); TG(24:1(15Z)/22:6(4Z,7Z,10Z,13Z,16Z,19Z)/20:2n6); TG(24:1(15Z)/22:6(4Z,7Z,10Z,13Z,16Z,19Z)/20:3n6); TG(24:1(15Z)/22:6(4Z,7Z,10Z,13Z,16Z,19Z)/20:4(5Z,8Z,11Z,14Z)); TG(24:1(15Z)/22:6(4Z,7Z,10Z,13Z,16Z,19Z)/22:2(13Z,16Z)); TG(24:1(15Z)/22:6(4Z,7Z,10Z,13Z,16Z,19Z)/22:4(7Z,10Z,13Z,16Z)); TG(24:1(15Z)/22:6(4Z,7Z,10Z,13Z,16Z,19Z)/22:5(4Z,7Z,10Z,13Z,16Z)); TG(24:1(15Z)/22:6(4Z,7Z,10Z,13Z,16Z,19Z)/18:3(9Z,12Z,15Z)); TG(24:1(15Z)/22:6(4Z,7Z,10Z,13Z,16Z,19Z)/18:4(6Z,9Z,12Z,15Z)); TG(24:1(15Z)/22:6(4Z,7Z,10Z,13Z,16Z,19Z)/20:4(8Z,11Z,14Z,17Z)); TG(24:1(15Z)/22:6(4Z,7Z,10Z,13Z,16Z,19Z)/20:5(5Z,8Z,11Z,14Z,17Z)); TG(24:1(15Z)/22:6(4Z,7Z,10Z,13Z,16Z,19Z)/22:5(7Z,10Z,13Z,16Z,19Z)); TG(24:1(15Z)/22:6(4Z,7Z,10Z,13Z,16Z,19Z)/22:6(4Z,7Z,10Z,13Z,16Z,19Z)); TG(24:1(15Z)/22:6(4Z,7Z,10Z,13Z,16Z,19Z)/O-18:0); TG(24:1(15Z)/O-18:0/24:1(15Z)); TG(24:1(15Z)/O-18:0/18:2(9Z,12Z)); TG(24:1(15Z)/O-18:0/18:3(6Z,9Z,12Z)); TG(24:1(15Z)/O-18:0/20:2n6); TG(24:1(15Z)/O-18:0/20:3n6); TG(24:1(15Z)/O-18:0/20:4(5Z,8Z,11Z,14Z)); TG(24:1(15Z)/O-18:0/22:2(13Z,16Z)); TG(24:1(15Z)/O-18:0/22:4(7Z,10Z,13Z,16Z)); TG(24:1(15Z)/O-18:0/22:5(4Z,7Z,10Z,13Z,16Z)); TG(24:1(15Z)/O-18:0/18:3(9Z,12Z,15Z)); TG(24:1(15Z)/O-18:0/18:4(6Z,9Z,12Z,15Z)); TG(24:1(15Z)/O-18:0/20:4(8Z,11Z,14Z,17Z)); TG(24:1(15Z)/O-18:0/20:5(5Z,8Z,11Z,14Z,17Z)); TG(24:1(15Z)/O-18:0/22:5(7Z,10Z,13Z,16Z,19Z)); TG(24:1(15Z)/O-18:0/22:6(4Z,7Z,10Z,13Z,16Z,19Z)); TG(18:2(9Z,12Z)/14:0/18:3(6Z,9Z,12Z)); TG(18:2(9Z,12Z)/14:0/20:2n6); TG(18:2(9Z,12Z)/14:0/20:3n6); TG(18:2(9Z,12Z)/14:0/22:2(13Z,16Z)); TG(18:2(9Z,12Z)/14:0/22:4(7Z,10Z,13Z,16Z)); TG(18:2(9Z,12Z)/14:0/22:5(4Z,7Z,10Z,13Z,16Z)); TG(18:2(9Z,12Z)/14:0/18:4(6Z,9Z,12Z,15Z)); TG(18:2(9Z,12Z)/14:0/20:4(8Z,11Z,14Z,17Z)); TG(18:2(9Z,12Z)/14:0/20:5(5Z,8Z,11Z,14Z,17Z)); TG(18:2(9Z,12Z)/14:0/22:5(7Z,10Z,13Z,16Z,19Z)); TG(18:2(9Z,12Z)/14:0/22:6(4Z,7Z,10Z,13Z,16Z,19Z)); TG(18:2(9Z,12Z)/14:0/O-18:0); TG(18:2(9Z,12Z)/15:0/18:2(9Z,12Z)); TG(18:2(9Z,12Z)/15:0/18:3(6Z,9Z,12Z)); TG(18:2(9Z,12Z)/15:0/20:2n6); TG(18:2(9Z,12Z)/15:0/20:3n6); TG(18:2(9Z,12Z)/15:0/20:4(5Z,8Z,11Z,14Z)); TG(18:2(9Z,12Z)/15:0/22:2(13Z,16Z)); TG(18:2(9Z,12Z)/15:0/22:4(7Z,10Z,13Z,16Z)); TG(18:2(9Z,12Z)/15:0/22:5(4Z,7Z,10Z,13Z,16Z)); TG(18:2(9Z,12Z)/15:0/18:3(9Z,12Z,15Z)); TG(18:2(9Z,12Z)/15:0/18:4(6Z,9Z,12Z,15Z)); TG(18:2(9Z,12Z)/15:0/20:4(8Z,11Z,14Z,17Z)); TG(18:2(9Z,12Z)/15:0/20:5(5Z,8Z,11Z,14Z,17Z)); TG(18:2(9Z,12Z)/15:0/22:5(7Z,10Z,13Z,16Z,19Z)); TG(18:2(9Z,12Z)/15:0/22:6(4Z,7Z,10Z,13Z,16Z,19Z)); TG(18:2(9Z,12Z)/15:0/O-18:0); TG(18:2(9Z,12Z)/16:0/18:2(9Z,12Z)); TG(18:2(9Z,12Z)/16:0/18:3(6Z,9Z,12Z)); TG(18:2(9Z,12Z)/16:0/20:3n6); TG(18:2(9Z,12Z)/16:0/20:4(5Z,8Z,11Z,14Z)); TG(18:2(9Z,12Z)/16:0/22:2(13Z,16Z)); TG(18:2(9Z,12Z)/16:0/22:4(7Z,10Z,13Z,16Z)); TG(18:2(9Z,12Z)/16:0/22:5(4Z,7Z,10Z,13Z,16Z)); TG(18:2(9Z,12Z)/16:0/18:4(6Z,9Z,12Z,15Z)); TG(18:2(9Z,12Z)/16:0/20:4(8Z,11Z,14Z,17Z)); TG(18:2(9Z,12Z)/16:0/O-18:0); TG(18:2(9Z,12Z)/18:0/18:2(9Z,12Z)); TG(18:2(9Z,12Z)/18:0/18:3(6Z,9Z,12Z)); TG(18:2(9Z,12Z)/18:0/20:2n6); TG(18:2(9Z,12Z)/18:0/20:3n6); TG(18:2(9Z,12Z)/18:0/20:4(5Z,8Z,11Z,14Z)); TG(18:2(9Z,12Z)/18:0/22:2(13Z,16Z)); TG(18:2(9Z,12Z)/18:0/22:4(7Z,10Z,13Z,16Z)); TG(18:2(9Z,12Z)/18:0/22:5(4Z,7Z,10Z,13Z,16Z)); TG(18:2(9Z,12Z)/18:0/18:4(6Z,9Z,12Z,15Z)); TG(18:2(9Z,12Z)/18:0/20:4(8Z,11Z,14Z,17Z)); TG(18:2(9Z,12Z)/18:0/20:5(5Z,8Z,11Z,14Z,17Z)); TG(18:2(9Z,12Z)/18:0/22:5(7Z,10Z,13Z,16Z,19Z)); TG(18:2(9Z,12Z)/18:0/O-18:0); TG(18:2(9Z,12Z)/20:0/18:2(9Z,12Z)); TG(18:2(9Z,12Z)/20:0/18:3(6Z,9Z,12Z)); TG(18:2(9Z,12Z)/20:0/20:2n6); TG(18:2(9Z,12Z)/20:0/20:3n6); TG(18:2(9Z,12Z)/20:0/22:2(13Z,16Z)); TG(18:2(9Z,12Z)/20:0/22:4(7Z,10Z,13Z,16Z)); TG(18:2(9Z,12Z)/20:0/22:5(4Z,7Z,10Z,13Z,16Z)); TG(18:2(9Z,12Z)/20:0/18:3(9Z,12Z,15Z)); TG(18:2(9Z,12Z)/20:0/18:4(6Z,9Z,12Z,15Z)); TG(18:2(9Z,12Z)/20:0/20:4(8Z,11Z,14Z,17Z)); TG(18:2(9Z,12Z)/20:0/20:5(5Z,8Z,11Z,14Z,17Z)); TG(18:2(9Z,12Z)/20:0/22:5(7Z,10Z,13Z,16Z,19Z)); TG(18:2(9Z,12Z)/20:0/22:6(4Z,7Z,10Z,13Z,16Z,19Z)); TG(18:2(9Z,12Z)/20:0/O-18:0); TG(18:2(9Z,12Z)/22:0/18:2(9Z,12Z)); TG(18:2(9Z,12Z)/22:0/18:3(6Z,9Z,12Z)); TG(18:2(9Z,12Z)/22:0/20:2n6); TG(18:2(9Z,12Z)/22:0/20:3n6); TG(18:2(9Z,12Z)/22:0/20:4(5Z,8Z,11Z,14Z)); TG(18:2(9Z,12Z)/22:0/22:2(13Z,16Z)); TG(18:2(9Z,12Z)/22:0/22:4(7Z,10Z,13Z,16Z)); TG(18:2(9Z,12Z)/22:0/22:5(4Z,7Z,10Z,13Z,16Z)); TG(18:2(9Z,12Z)/22:0/18:3(9Z,12Z,15Z)); TG(18:2(9Z,12Z)/22:0/18:4(6Z,9Z,12Z,15Z)); TG(18:2(9Z,12Z)/22:0/20:4(8Z,11Z,14Z,17Z)); TG(18:2(9Z,12Z)/22:0/20:5(5Z,8Z,11Z,14Z,17Z)); TG(18:2(9Z,12Z)/22:0/22:5(7Z,10Z,13Z,16Z,19Z)); TG(18:2(9Z,12Z)/22:0/22:6(4Z,7Z,10Z,13Z,16Z,19Z)); TG(18:2(9Z,12Z)/22:0/O-18:0); TG(18:2(9Z,12Z)/24:0/18:2(9Z,12Z)); TG(18:2(9Z,12Z)/24:0/18:3(6Z,9Z,12Z)); TG(18:2(9Z,12Z)/24:0/20:2n6); TG(18:2(9Z,12Z)/24:0/20:3n6); TG(18:2(9Z,12Z)/24:0/20:4(5Z,8Z,11Z,14Z)); TG(18:2(9Z,12Z)/24:0/22:2(13Z,16Z)); TG(18:2(9Z,12Z)/24:0/22:4(7Z,10Z,13Z,16Z)); TG(18:2(9Z,12Z)/24:0/22:5(4Z,7Z,10Z,13Z,16Z)); TG(18:2(9Z,12Z)/24:0/18:3(9Z,12Z,15Z)); TG(18:2(9Z,12Z)/24:0/18:4(6Z,9Z,12Z,15Z)); TG(18:2(9Z,12Z)/24:0/20:4(8Z,11Z,14Z,17Z)); TG(18:2(9Z,12Z)/24:0/20:5(5Z,8Z,11Z,14Z,17Z)); TG(18:2(9Z,12Z)/24:0/22:5(7Z,10Z,13Z,16Z,19Z)); TG(18:2(9Z,12Z)/24:0/22:6(4Z,7Z,10Z,13Z,16Z,19Z)); TG(18:2(9Z,12Z)/24:0/O-18:0); TG(18:2(9Z,12Z)/14:1(9Z)/18:2(9Z,12Z)); TG(18:2(9Z,12Z)/14:1(9Z)/18:3(6Z,9Z,12Z)); TG(18:2(9Z,12Z)/14:1(9Z)/20:2n6); TG(18:2(9Z,12Z)/14:1(9Z)/20:3n6); TG(18:2(9Z,12Z)/14:1(9Z)/20:4(5Z,8Z,11Z,14Z)); TG(18:2(9Z,12Z)/14:1(9Z)/22:2(13Z,16Z)); TG(18:2(9Z,12Z)/14:1(9Z)/22:4(7Z,10Z,13Z,16Z)); TG(18:2(9Z,12Z)/14:1(9Z)/22:5(4Z,7Z,10Z,13Z,16Z)); TG(18:2(9Z,12Z)/14:1(9Z)/18:3(9Z,12Z,15Z)); TG(18:2(9Z,12Z)/14:1(9Z)/18:4(6Z,9Z,12Z,15Z)); TG(18:2(9Z,12Z)/14:1(9Z)/20:4(8Z,11Z,14Z,17Z)); TG(18:2(9Z,12Z)/14:1(9Z)/20:5(5Z,8Z,11Z,14Z,17Z)); TG(18:2(9Z,12Z)/14:1(9Z)/22:5(7Z,10Z,13Z,16Z,19Z)); TG(18:2(9Z,12Z)/14:1(9Z)/22:6(4Z,7Z,10Z,13Z,16Z,19Z)); TG(18:2(9Z,12Z)/14:1(9Z)/O-18:0); TG(18:2(9Z,12Z)/16:1(9Z)/18:2(9Z,12Z))